One subsystem of Lactobacillus rhamnosus strain P4 (Tjmoutinho/Lactobacillus), a genome-scale metabolic model of Lacticaseibacillus rhamnosus: 14 reactions and 3 genes.
The model file names no subsystems; reactions are grouped by the subsystem or pathway that their identifiers have in BiGG, VMH, KEGG or MetaCyc, so a group may be only a fragment of its pathway.

1. L-Glutamate:tRNA(Glu) ligase (AMP-forming), EC 6.1.1.17, 6.1.1.24
   ATP + L-Glutamate + tRNA-Glu -> PPi + AMP + H+ + L-Glutamyl-tRNA-Glu  (cytosol)
   Genes: 47715_._330_._peg_._3071

2. Coproporphyrinogen:oxygen oxidoreductase(decarboxylating), EC 1.3.3.3
   O2 + 2 H+ + CoproporphyrinogenIII <-> 2 H2O + 2 CO2 + ProtoporphyrinogenIX  (cytosol)
   Genes: 47715_._330_._peg_._2609

3. protoheme ferro-lyase (protoporphyrin-forming), EC 4.99.1.1
   Protoporphyrin + Fe2+ <-> Heme + 2 H+  (cytosol)
   Genes: 47715_._330_._peg_._1570

4. Protoporphyrinogen-IX:oxygen oxidoreductase, EC 1.3.3.4
   6 H2O + 2 Protoporphyrin -> 3 O2 + 2 ProtoporphyrinogenIX  (cytosol)

5. Uroporphyrinogen-III carboxy-lyase, EC 4.1.1.37
   4 CO2 + CoproporphyrinogenIII -> 4 H+ + UroporphyrinogenIII  (cytosol)

6. S-Adenosyl-L-methionine:uroporphyrin-III C-methyltransferase, EC 2.1.1.107
   2 S-Adenosyl-L-methionine + UroporphyrinogenIII -> 2 S-Adenosyl-homocysteine + H+ + Precorrin 2  (cytosol)

7. S-Adenosyl-L-methionine:uroporphyrin-III C-methyltransferase, EC 1.3.1.76
   NAD + Precorrin 2 -> NADH + 2 H+ + Sirohydrochlorin  (cytosol)

8. S-Adenosyl-L-methionine:uroporphyrin-III C-methyltransferase, EC 4.99.1.4
   Sirohydrochlorin + Fe2+ -> 2 H+ + Siroheme  (cytosol)

9. Nicotinate-nucleotide:dimethylbenzimidazole phospho-D-ribosyltransferase, EC 2.4.2.21
   Nicotinate ribonucleotide + Dimethylbenzimidazole -> H+ + Niacin + alpha-Ribazole 5'-phosphate  (cytosol)

10. alpha-ribazole 5-phosphate phosphatase, EC 3.1.3.73
   H2O + alpha-Ribazole 5'-phosphate -> Phosphate + alpha-Ribazole  (cytosol)

11. Adenosylcobalamin 5'-phosphate synthase, EC 2.7.8.26
   alpha-Ribazole + Adenosylcobinamide-GDP -> H+ + GMP + Calomide  (cytosol)

12. ATP:cobinamide Cobeta-adenosyltransferase, EC 2.5.1.17
   ATP + H+ + Cobinamide -> Triphosphate + Adenosyl cobinamide  (cytosol)

13. Adenosyl cobinamide kinase, EC 2.7.1.156
   ATP + Adenosyl cobinamide -> ADP + H+ + Adenosyl cobinamide phosphate  (cytosol)

14. Adenosyl cobinamide phosphate guanyltransferase, EC 2.7.7.62
   GTP + Adenosyl cobinamide phosphate -> PPi + H+ + Adenosylcobinamide-GDP  (cytosol)

Subsystem: Porphyrin and chlorophyll metabolism